MetaCyc:glycolysis I (from glucose 6-phosphate) in an organism or community that the file does not name
Subsystem of Model Exported from COBRA Toolbox (emilpaulitz/PCM), a genome-scale metabolic model of an organism or community that the file does not name. It holds 10 reactions and 40 genes.

reaction | equation | compartment | EC | gene rule | PMID
2-phospho-D-glycerate hydro-lyase (phosphoenolpyruvate-forming) | 2-Phosphoglycerate <-> H2O, water + Phosphoenolpyruvate | chloroplast | 4.2.1.11 | LOC110941945 or lcl_NC_035437.2_prot_XP_022039337.1_3569 | -
D-Fructose-1,6-bisphosphate 1-phosphohydrolase | H2O, water + Fructose 1,6-bisphosphate -> Orthophosphate + 2 H+, proton + D-Fructose 6-phosphate | chloroplast | 3.1.3.11 | LOC110865321 or LOC110937926 or LOC110943969 or lcl_NC_035436.2_prot_XP_022036086.1_4514 or lcl_NC_035438.2_prot_XP_021970256.1_1823 | -
ATP:D-fructose-6-phosphate 1-phosphotransferase | Adenosine 5-triphosphate + H+, proton + D-Fructose 6-phosphate -> Adenosine 5-diphosphate + Fructose 1,6-bisphosphate | chloroplast | 2.7.1.11 | LOC110872796 or LOC110915118 or lcl_NC_035440.2_prot_XP_021977362.1_1738 or lcl_NC_035444.2_prot_XP_022015447.1_3247 | -
ATP:3-phospho-D-glycerate 1-phosphotransferase | Adenosine 5-triphosphate + 3-Phosphoglycerate <-> Adenosine 5-diphosphate + 3-Phospho-D-glyceroyl phosphate | chloroplast | 2.7.2.3 | LOC110899036 or lcl_NC_035437.2_prot_XP_022039613.1_3803 or lcl_NC_035443.2_prot_XP_021993422.1_1497 or lcl_NC_035445.2_prot_XP_022001591.1_2734 | -
Pyr kinase | Adenosine 5-diphosphate + Phosphoenolpyruvate + H+, proton -> Adenosine 5-triphosphate + Pyruvate | chloroplast | 2.7.1.40 | (At1g32440 and (lcl_NC_035444.2_prot_XP_022016854.1_3075 or lcl_NC_035447.2_prot_XP_022010861.1_566)) or ((lcl_NC_035444.2_prot_XP_022016854.1_3075 or lcl_NC_035447.2_prot_XP_022010861.1_566) and At5g52920) | -
ATP:pyruvate,water phosphotransferase | H2O, water + Adenosine 5-triphosphate + Pyruvate -> Orthophosphate + Adenosine 5-monophosphate + Phosphoenolpyruvate + 2 H+, proton | chloroplast | 2.7.9.2 | GRMZM2G412611_T01.CDS | -
D-glyceraldehyde-3-phosphate:NAD+ oxidoreductase (phosphorylating) | NAD+ + Orthophosphate + Glyceraldehyde 3-phosphate <-> NADH + H+, proton + 3-Phospho-D-glyceroyl phosphate | chloroplast | 1.2.1.12, 1.2.1.59 | LOC110890166 or LOC110890167 or lcl_NC_035443.2_prot_XP_021993427.1_1504 or lcl_NC_035443.2_prot_XP_021993428.1_1502 | -
D-fructose-1,6-bisphosphate D-glyceraldehyde-3-phosphate-lyase (glycerone-phosphate-forming) | Fructose 1,6-bisphosphate <-> 4 H+, proton + Dihydroxyacetone phosphate + Glyceraldehyde 3-phosphate | chloroplast | 4.1.2.13 | LOC110899468 or LOC110909022 or LOC110915139 or LOC110915413 or LOC110925553 or lcl_NC_035439.2_prot_XP_022002053.1_1527 or lcl_NC_035439.2_prot_XP_035831602.1_1528 or lcl_NC_035446.2_prot_XP_022009721.1_1928 or lcl_NC_035448.2_prot_XP_022015474.1_4802 or lcl_NC_035448.2_prot_XP_022015802.1_4944 or lcl_NC_035449.2_prot_XP_022025174.1_4341 | -
D-glyceraldehyde-3-phosphate aldose-ketose-isomerase | Glyceraldehyde 3-phosphate <-> Dihydroxyacetone phosphate | chloroplast | 5.3.1.1 | LOC110897469 or LOC110923331 or lcl_NC_035449.2_prot_XP_022023148.1_2431 | -
alpha-D-Glucose 6-phosphate ketol-isomerase | alpha-D-Glucose 6-phosphate <-> D-Fructose 6-phosphate | chloroplast | 5.3.1.9 | LOC110878007 or lcl_NC_035441.2_prot_XP_021981949.1_1457 | -

Genes: LOC110941945, lcl_NC_035437.2_prot_XP_022039337.1_3569, LOC110872796, LOC110915118, lcl_NC_035440.2_prot_XP_021977362.1_1738, lcl_NC_035444.2_prot_XP_022015447.1_3247, LOC110865321, LOC110937926, LOC110943969, lcl_NC_035436.2_prot_XP_022036086.1_4514, lcl_NC_035438.2_prot_XP_021970256.1_1823, LOC110897469, LOC110923331, lcl_NC_035449.2_prot_XP_022023148.1_2431, LOC110890166, LOC110890167, lcl_NC_035443.2_prot_XP_021993427.1_1504, lcl_NC_035443.2_prot_XP_021993428.1_1502, LOC110899468, LOC110909022, LOC110915139, LOC110915413, LOC110925553, lcl_NC_035439.2_prot_XP_022002053.1_1527, lcl_NC_035439.2_prot_XP_035831602.1_1528, lcl_NC_035446.2_prot_XP_022009721.1_1928, lcl_NC_035448.2_prot_XP_022015474.1_4802, lcl_NC_035448.2_prot_XP_022015802.1_4944, lcl_NC_035449.2_prot_XP_022025174.1_4341, LOC110899036, lcl_NC_035437.2_prot_XP_022039613.1_3803, lcl_NC_035443.2_prot_XP_021993422.1_1497, lcl_NC_035445.2_prot_XP_022001591.1_2734, LOC110878007, lcl_NC_035441.2_prot_XP_021981949.1_1457, At1g32440, lcl_NC_035444.2_prot_XP_022016854.1_3075, lcl_NC_035447.2_prot_XP_022010861.1_566, At5g52920, GRMZM2G412611_T01.CDS